Reactions with no subsystem in Nitrosomonas europaea
Subsystem of iGC535_Phenol (abzuniga22/gem3), a genome-scale metabolic model of Nitrosomonas europaea. It holds 23 reactions and 25 genes.

1. 4-Hydroxy-L-threonine synthase, EC 4.2.3, 4.2.3.1
   H2O + O-Phospho-4-hydroxy-L-threonine => 4-Hydroxy-L-threonine + Phosphate  (cytosol)
   Genes: ALW85_RS12355

2. R R  butanediol dehydrogenase, EC 1.1.1.4
   R R 2 3 Butanediol + NAD+ <=> R Acetoin + H+ + NADH  (cytosol)
   Genes: ALW85_RS08600

3. Cytidylate kinase (CMP), EC 2.7.4.14, 2.7.4.25
   ATP + CMP <=> ADP + CDP  (cytosol)
   Genes: ALW85_RS10210

4. Cytidylate kinase (dCMP), EC 2.7.4.13, 2.7.4.14, 2.7.4.25
   ATP + DCMP <=> ADP + DCDP  (cytosol)
   Genes: ALW85_RS07450

5. Fatty acid  CoA ligase  tetradecanoate
   ATP + CoA + Tetradecanoate (n-C14:0) <=> AMP + Diphosphate + Tetradecanoyl-CoA (n-C14:0CoA)  (cytosol)
   Genes: (ALW85_RS05840) or (ALW85_RS12250) or (ALW85_RS11680) or (ALW85_RS08090)

6. Sedoheptulose 1,7-bisphosphate D-glyceraldehyde-3-phosphate-lyase, EC 4.1.2, 4.1.2.13
   Sedoheptulose 1,7-bisphosphate <=> Dihydroxyacetone phosphate + D-Erythrose 4-phosphate  (cytosol)
   Genes: ALW85_RS01710

7. Glycine hydroxymethyltransferase, reversible, EC 2.1.2.1
   L-Serine + 5,6,7,8-Tetrahydrofolate <=> Glycine + H2O + 5,10-Methylenetetrahydrofolate  (cytosol)
   Genes: ALW85_RS07500

8. Thymidylate synthase, EC 2.1.1.45
   DUMP + 5,10-Methylenetetrahydrofolate => 7,8-Dihydrofolate + DTMP  (cytosol)
   Genes: ALW85_RS02995

9. DTMP kinase, EC 2.7.4.12, 2.7.4.13, 2.7.4.9
   ATP + DTMP <=> ADP + DTDP  (cytosol)
   Genes: ALW85_RS11385

10. GTP cyclohydrolase II
   GTP + 3 H2O => 2 5 Diamino 6 hydroxy 4 5 phosphoribosylamino pyrimidine + Formate + 2 H+ + Diphosphate  (cytosol)
   Genes: ALW85_RS13330

11. D-lactate dehydrogenase, EC 1.1.1.28
   D-Lactate + NAD+ <=> H+ + NADH + Pyruvate  (cytosol)
   Genes: (ALW85_RS04705) or (ALW85_RS05260)

12. Inorganic diphosphatase, EC 3.6.1.1
   H2O + Diphosphate => H+ + 2 Phosphate  (cytosol)
   Genes: ALW85_RS10070

13. Phosphate acetyltransferase, EC 2.3.1.222, 2.3.1.8
   Phosphate + Propanoyl-CoA => CoA + Propanoyl phosphate  (cytosol)
   Genes: ALW85_RS01575

14. Propionate kinase, EC 2.7.2.15
   ADP + Propanoyl phosphate <=> ATP + Propionate (n-C3:0)  (cytosol)
   Genes: ALW85_RS11140

15. Ribonucleoside-diphosphate reductase (UDP), EC 1.17.4.1
   Reduced thioredoxin + UDP => DUDP + H2O + Oxidized thioredoxin  (cytosol)
   Genes: (ALW85_RS12620) and (ALW85_RS12625)

16. Ribonucleoside triphosphate reductase  ATP, EC 1.17.4.2
   ATP + Reduced thioredoxin => DATP + H2O + Oxidized thioredoxin  (cytosol)
   Genes: ALW85_RS05390

17. Guanylate kinase  GMPdATP, EC 2.7.4.8
   DATP + GMP <=> DADP + GDP  (cytosol)
   Genes: ALW85_RS11780

18. Ribonucleoside triphosphate reductase  GTP, EC 1.17.4.2
   GTP + Reduced thioredoxin => DGTP + H2O + Oxidized thioredoxin  (cytosol)
   Genes: ALW85_RS05390

19. Ribonucleoside triphosphate reductase  CTP, EC 1.17.4.2
   CTP + Reduced thioredoxin => DCTP + H2O + Oxidized thioredoxin  (cytosol)
   Genes: ALW85_RS05390

20. NAD synthase (nh3), EC 6.3.1.5, 6.3.5.1
   ATP + Deamino-NAD+ + Ammonium => AMP + H+ + NAD+ + Diphosphate  (cytosol)
   Genes: ALW85_RS09870
   Note: Reaction included by getModelFromHomology

21. Urea transport via diffusion (extracellular to periplasm)
   Urea [exit] <=> Urea [periplasm]
   Genes: ALW85_RS05510
   Note: Reaction included by getModelFromHomology

22. Urea transport via facilitate diffusion (periplasm)
   Urea [periplasm] <=> Urea [cytosol]
   Genes: ALW85_RS05510
   Note: Reaction included by getModelFromHomology

23. Adenosylmethionine-8-amino-7-oxononanoate transaminase, EC 2.6.1.62
   S-Adenosyl-L-methionine + 8-Amino-7-oxononanoate <=> 7,8-Diaminononanoate + S-Adenosyl-4-methylthio-2-oxobutanoate  (cytosol)
   Genes: ALW85_RS00145